Pathway: Metabolic pathways - Streptococcus pyogenes MGAS2096 (serotype M12) (part 4 of 4)
KEGG pathway spj01100
Organism: Streptococcus pyogenes MGAS2096 (serotype M12) (Prokaryotes > Bacteria > Bacilli > Streptococcus)
Projected from a reference pathway through KEGG orthologs, so not all of it need apply to this organism.

[Further reactions]
  D-Tagatose 6-phosphate <=> D-Tagatose 1,6-bisphosphate. D-Tagatose 6-phosphate + ATP <=> D-Tagatose 1,6-bisphosphate + ADP (R03236, EC 2.7.1.11, 2.7.1.144). Catalysed by 6-phosphofructokinase 1: pfk; tagatose 6-phosphate kinase: lacC2 (MGAS2096_Spy1661).
  D-Tagatose 1,6-bisphosphate <=> D-Glyceraldehyde 3-phosphate. D-Tagatose 1,6-bisphosphate <=> Glycerone phosphate + D-Glyceraldehyde 3-phosphate (R01069, EC 4.1.2.40). Catalysed by tagatose 1,6-diphosphate aldolase: lacD1 (MGAS2096_Spy1420), lacD2 (MGAS2096_Spy1660).
  D-Tagatose 6-phosphate <=> D-Tagatose 1,6-bisphosphate. CTP + D-Tagatose 6-phosphate <=> CDP + D-Tagatose 1,6-bisphosphate (R03237, EC 2.7.1.11). Catalysed by 6-phosphofructokinase 1: pfk.
  D-Tagatose 6-phosphate <=> D-Tagatose 1,6-bisphosphate. UTP + D-Tagatose 6-phosphate <=> UDP + D-Tagatose 1,6-bisphosphate (R03238, EC 2.7.1.11). Catalysed by 6-phosphofructokinase 1: pfk.
  D-Tagatose 6-phosphate <=> D-Tagatose 1,6-bisphosphate. ITP + D-Tagatose 6-phosphate <=> IDP + D-Tagatose 1,6-bisphosphate (R03239, EC 2.7.1.11). Catalysed by 6-phosphofructokinase 1: pfk.
  myo-Inositol 4-phosphate <=> myo-Inositol. myo-Inositol 4-phosphate + H2O <=> myo-Inositol + Orthophosphate (R01186, EC 3.1.3.25). Catalysed by myo-inositol-1(or 4)-monophosphatase: MGAS2096_Spy1017.
  Glycerone <=> Glycerol. Glycerol + NAD+ <=> Glycerone + NADH + H+ (R01034, EC 1.1.1.6). Catalysed by glycerol dehydrogenase: gldA (MGAS2096_Spy1775).
  3,4-Dihydroxymandelaldehyde <=> 3,4-Dihydroxyphenylethyleneglycol. 3,4-Dihydroxyphenylethyleneglycol + NAD+ <=> 3,4-Dihydroxymandelaldehyde + NADH + H+ (R04880, EC 1.1.1.1). Catalysed by acetaldehyde dehydrogenase / alcohol dehydrogenase: MGAS2096_Spy0041; alcohol dehydrogenase, propanol-preferring: adhA.
  3'-Phosphoadenylyl sulfate <=> Adenylyl sulfate. 3'-Phosphoadenylyl sulfate + H2O <=> Adenylyl sulfate + Orthophosphate (R00508, EC 3.1.3.7). Catalysed by bifunctional oligoribonuclease and PAP phosphatase NrnA: MGAS2096_Spy0608.
  Lactose <=> alpha-D-Glucose + D-Galactose. Lactose + H2O <=> alpha-D-Glucose + D-Galactose (R01678, EC 3.2.1.23). Catalysed by beta-galactosidase: lacZ (MGAS2096_Spy1324).
  Lactose <=> Lactose 6'-phosphate. Protein N(pi)-phospho-L-histidine + Lactose <=> Protein histidine + Lactose 6'-phosphate (R04393, EC 2.7.1.207). Catalysed by lactose PTS system EIIA component: lacF (MGAS2096_Spy1659); lactose PTS system EIICB component: lacE (MGAS2096_Spy1658).
  Lactose 6'-phosphate <=> D-Galactose 6-phosphate. Lactose 6'-phosphate + H2O <=> beta-D-Glucose + D-Galactose 6-phosphate (R03256, EC 3.2.1.85). Catalysed by 6-phospho-beta-galactosidase: lacG (MGAS2096_Spy1657).
  D-Galactose 6-phosphate <=> D-Tagatose 6-phosphate (R03240, EC 5.3.1.26). Catalysed by galactose-6-phosphate isomerase: lacB1 (MGAS2096_Spy1422), lacA1 (MGAS2096_Spy1423), lacB2 (MGAS2096_Spy1662), lacA2 (MGAS2096_Spy1663).
  Raffinose <=> Melibiose. Raffinose + H2O <=> Melibiose + D-Fructose (R02410, EC 3.2.1.26). Catalysed by beta-fructofuranosidase: scrB.
  Stachyose <=> D-Gal alpha 1->6D-Gal alpha 1->6D-Glucose. Stachyose + H2O <=> D-Gal alpha 1->6D-Gal alpha 1->6D-Glucose + D-Fructose (R03635, EC 3.2.1.26). Catalysed by beta-fructofuranosidase: scrB.
  sn-Glycerol 3-phosphate <=> Glycerone phosphate. sn-Glycerol 3-phosphate + NAD+ <=> Glycerone phosphate + NADH + H+ (R00842, EC 1.1.1.94). Catalysed by glycerol-3-phosphate dehydrogenase (NAD(P)+): gpsA (MGAS2096_Spy0206).
  sn-Glycerol 3-phosphate <=> Glycerone phosphate. sn-Glycerol 3-phosphate + NADP+ <=> Glycerone phosphate + NADPH + H+ (R00844, EC 1.1.1.94). Catalysed by glycerol-3-phosphate dehydrogenase (NAD(P)+): gpsA.
  sn-Glycerol 3-phosphate <=> Glycerone phosphate. sn-Glycerol 3-phosphate + Oxygen <=> Glycerone phosphate + Hydrogen peroxide (R00846, EC 1.1.3.21). Catalysed by alpha-glycerophosphate oxidase: glpO (MGAS2096_Spy1403).
  sn-Glycerol 3-phosphate <=> Glycerol. ATP + Glycerol <=> ADP + sn-Glycerol 3-phosphate (R00847, EC 2.7.1.30). Catalysed by glycerol kinase: glpK (MGAS2096_Spy1404).
  sn-Glycerol 3-phosphate <=> 1-Acyl-sn-glycerol 3-phosphate. Acyl phosphate + sn-Glycerol 3-phosphate <=> 1-Acyl-sn-glycerol 3-phosphate + Orthophosphate (R12241, EC 2.3.1.275). Catalysed by acyl phosphate:glycerol-3-phosphate acyltransferase: MGAS2096_Spy0782.
  1,2-Diacyl-sn-glycerol <=> Phosphatidate. ATP + 1,2-Diacyl-sn-glycerol <=> ADP + Phosphatidate (R02240, EC 2.7.1.107). Catalysed by diacylglycerol kinase (ATP): MGAS2096_Spy0636.
  Diglucosyldiacylglycerol <=> Glycerophosphoglycoglycerolipid. Phosphatidylglycerol + Diglucosyldiacylglycerol <=> 1,2-Diacyl-sn-glycerol + Glycerophosphoglycoglycerolipid (R05081, EC 2.7.8.20). Catalysed by lipoteichoic acid synthase: MGAS2096_Spy0687.
  1,2-Diacyl-sn-glycerol <=> 1,2-Diacyl-3-alpha-D-glucosyl-sn-glycerol. UDP-glucose + 1,2-Diacyl-sn-glycerol <=> UDP + 1,2-Diacyl-3-alpha-D-glucosyl-sn-glycerol (R10850, EC 2.4.1.337). Catalysed by 1,2-diacylglycerol 3-alpha-glucosyltransferase: MGAS2096_Spy0445.
  1,2-Diacyl-3-alpha-D-glucosyl-sn-glycerol <=> alpha-Kojibiosyldiacylglycerol. UDP-glucose + 1,2-Diacyl-3-alpha-D-glucosyl-sn-glycerol <=> UDP + alpha-Kojibiosyldiacylglycerol (R05164, EC 2.4.1.208). Catalysed by 1,2-diacylglycerol-3-alpha-glucose alpha-1,2-glucosyltransferase: MGAS2096_Spy0444.
  alpha-Kojibiosyldiacylglycerol <=> Glycerophosphoglycoglycerolipid. Phosphatidylglycerol + alpha-Kojibiosyldiacylglycerol <=> 1,2-Diacyl-sn-glycerol + Glycerophosphoglycoglycerolipid (R10849, EC 2.7.8.20). Catalysed by lipoteichoic acid synthase: MGAS2096_Spy0687.
  N-Acetyl-D-glucosamine 6-phosphate <=> D-Glucosamine 6-phosphate. N-Acetyl-D-glucosamine 6-phosphate + H2O <=> D-Glucosamine 6-phosphate + Acetate (R02059, EC 3.5.1.25). Catalysed by N-acetylglucosamine-6-phosphate deacetylase: nagA (MGAS2096_Spy1412).
  N-Acetyl-D-glucosamine 6-phosphate <=> N-Acetyl-D-mannosamine 6-phosphate (R02087, EC 5.1.3.9). Catalysed by N-acylglucosamine-6-phosphate 2-epimerase: MGAS2096_Spy0229.
  CDP-diacylglycerol <=> Phosphatidylglycerophosphate. CDP-diacylglycerol + sn-Glycerol 3-phosphate <=> CMP + Phosphatidylglycerophosphate (R01801, EC 2.7.8.5). Catalysed by CDP-diacylglycerol---glycerol-3-phosphate 3-phosphatidyltransferase: MGAS2096_Spy1878.
  Phosphatidylglycerophosphate <=> Phosphatidylglycerol. Phosphatidylglycerophosphate + H2O <=> Phosphatidylglycerol + Orthophosphate (R02029, EC 3.1.3.27). Catalysed by phosphatidylglycerophosphatase B: MGAS2096_Spy1585.
  Cardiolipin <=> Phosphatidylglycerol. 2 Phosphatidylglycerol <=> Cardiolipin + Glycerol (R07390, EC 2.7.8.-). Catalysed by cardiolipin synthase A/B: MGAS2096_Spy0985.
  D-Glucose 6-phosphate <=> D-Glucose. ATP + D-Glucose <=> ADP + D-Glucose 6-phosphate (R00299, EC 2.7.1.2). Catalysed by glucokinase: glcK.
  D-Glucose 6-phosphate <=> D-Fructose 6-phosphate (R00771, EC 5.3.1.9). Catalysed by glucose-6-phosphate isomerase: pgi.
  Lactosylceramide <=> Glucosylceramide. Lactosylceramide + H2O <=> Glucosylceramide + D-Galactose (R03355, EC 3.2.1.23). Catalysed by beta-galactosidase: lacZ.
  Cys-Gly <=> Glycine + L-Cysteine. Cys-Gly + H2O <=> L-Cysteine + Glycine (R00899, EC 3.4.11.2). Catalysed by aminopeptidase N: pepN (MGAS2096_Spy1008).
  R-S-Cysteinylglycine <=> S-Substituted L-cysteine. R-S-Cysteinylglycine + H2O <=> S-Substituted L-cysteine + Glycine (R04951, EC 3.4.11.2). Catalysed by aminopeptidase N: pepN.
  Glutathione disulfide <=> Glutathione. 2 Glutathione + NADP+ <=> Glutathione disulfide + NADPH + H+ (R00115, EC 1.8.1.7). Catalysed by glutathione reductase (NADPH): gor (MGAS2096_Spy0692).
  Glutathione disulfide <=> Glutathione. Hydrogen peroxide + 2 Glutathione <=> Glutathione disulfide + 2 H2O (R00274, EC 1.11.1.9). Catalysed by glutathione peroxidase: MGAS2096_Spy0514.
  4-Hydroxy-2-oxoglutarate <=> Glyoxylate. 4-Hydroxy-2-oxoglutarate <=> Pyruvate + Glyoxylate (R00470, EC 4.1.3.42). Catalysed by 2-dehydro-3-deoxyphosphogluconate aldolase / (4S)-4-hydroxy-2-oxoglutarate aldolase: kgdA.
  L-Asparagine <=> L-Aspartate. ATP + L-Aspartate + Ammonia <=> AMP + Diphosphate + L-Asparagine (R00483, EC 6.3.1.1). Catalysed by aspartate--ammonia ligase: asnA (MGAS2096_Spy1288).
  L-Asparagine <=> L-Aspartate. L-Asparagine + H2O <=> L-Aspartate + Ammonia (R00485, EC 3.5.1.1). Catalysed by L-asparaginase: asnB (MGAS2096_Spy1543).
  ITP <=> IMP. ITP + H2O <=> IMP + Diphosphate (R00720, EC 3.6.1.66). Catalysed by XTP/dITP diphosphohydrolase: MGAS2096_Spy0321.
  ITP <=> IDP. ATP + IDP <=> ADP + ITP (R00722, EC 2.7.4.6). Catalysed by nucleoside-diphosphate kinase: MGAS2096_Spy0848.
  Ethanol <=> Acetaldehyde. Ethanol + NAD+ <=> Acetaldehyde + NADH + H+ (R00754, EC 1.1.1.1). Catalysed by acetaldehyde dehydrogenase / alcohol dehydrogenase: MGAS2096_Spy0041; alcohol dehydrogenase, propanol-preferring: adhA.
  ADP-ribose <=> D-Ribose 5-phosphate. ADP-ribose + H2O <=> AMP + D-Ribose 5-phosphate (R01054, EC 3.6.1.13, 3.6.1.-). Catalysed by ADP-ribose diphosphatase: MGAS2096_Spy0382.
  Butanal <=> Butanoyl-CoA. Butanal + CoA + NAD+ <=> Butanoyl-CoA + NADH + H+ (R01172, EC 1.2.1.10). Catalysed by acetaldehyde dehydrogenase / alcohol dehydrogenase: MGAS2096_Spy0041.
  L-Asparagine <=> 2-Oxosuccinamate. L-Asparagine + 2-Oxo acid <=> 2-Oxosuccinamate + L-Amino acid (R01346, EC 2.6.1.14). Catalysed by asparagine---oxo-acid transaminase: aspC (MGAS2096_Spy0548).
  Deoxycytidine <=> dCMP. dCMP + H2O <=> Deoxycytidine + Orthophosphate (R01664, EC 3.1.3.5). Catalysed by 5'-nucleotidase: MGAS2096_Spy0749.
  Butanoic acid <=> Butanoyl-CoA. Butanoyl-CoA + Acetate <=> Butanoic acid + Acetyl-CoA (R01179, EC 2.8.3.8). Catalysed by acetate CoA/acetoacetate CoA-transferase alpha subunit: atoD2, atoD1; acetate CoA/acetoacetate CoA-transferase beta subunit: MGAS2096_Spy0125, atoA.
  (R)-S-Lactoylglutathione <=> (R)-Lactate. (R)-S-Lactoylglutathione + H2O <=> Glutathione + (R)-Lactate (R01736, EC 3.1.2.6). Catalysed by hydroxyacylglutathione hydrolase: MGAS2096_Spy0545.
  (S)-Lactaldehyde <=> Methylglyoxal. (S)-Lactaldehyde + NAD+ <=> Methylglyoxal + NADH + H+ (R10715, EC 1.1.1.6). Catalysed by glycerol dehydrogenase: gldA.
  Nicotinamide-beta-riboside <=> Nicotinamide. Nicotinamide-beta-riboside + Orthophosphate <=> Nicotinamide + alpha-D-Ribose 1-phosphate (R02294, EC 2.4.2.1). Catalysed by purine-nucleoside phosphorylase: punA; purine-nucleoside phosphorylase: deoD2.
  Nicotinamide-beta-riboside <=> Nicotinamide D-ribonucleotide. Nicotinamide D-ribonucleotide + H2O <=> Nicotinamide-beta-riboside + Orthophosphate (R02323, EC 3.1.3.5). Catalysed by 5'-nucleotidase: MGAS2096_Spy0749.
  Nicotinamide D-ribonucleotide <=> NAD+. ATP + Nicotinamide D-ribonucleotide <=> Diphosphate + NAD+ (R00137, EC 2.7.7.18). Catalysed by nicotinate-nucleotide adenylyltransferase: nadD.
  Deoxycytidine <=> Deoxyuridine. Deoxycytidine + H2O <=> Deoxyuridine + Ammonia (R02485, EC 3.5.4.5). Catalysed by cytidine deaminase: cdd.
  Deoxyuridine <=> dUMP. ATP + Deoxyuridine <=> ADP + dUMP (R02099, EC 2.7.1.21). Catalysed by thymidine kinase: tdk2.
  Deoxyuridine <=> dUMP. dUMP + H2O <=> Deoxyuridine + Orthophosphate (R02102, EC 3.1.3.5). Catalysed by 5'-nucleotidase: MGAS2096_Spy0749.
  Deoxyuridine <=> Uracil. Deoxyuridine + Orthophosphate <=> Uracil + 2-Deoxy-D-ribose 1-phosphate (R02484, EC 2.4.2.3, 2.4.2.1). Catalysed by uridine phosphorylase: udp; purine-nucleoside phosphorylase: punA; purine-nucleoside phosphorylase: deoD2.
  (R)-S-Lactoylglutathione <=> Methylglyoxal. (R)-S-Lactoylglutathione <=> Glutathione + Methylglyoxal (R02530, EC 4.4.1.5). Catalysed by lactoylglutathione lyase: gloA (MGAS2096_Spy0440).
  beta-D-Fructose 6-phosphate <=> alpha-D-Glucose 6-phosphate. alpha-D-Glucose 6-phosphate <=> beta-D-Fructose 6-phosphate (R02740, EC 5.3.1.9). Catalysed by glucose-6-phosphate isomerase: pgi.
  2-Deoxy-D-ribose 1-phosphate <=> 2-Deoxy-D-ribose 5-phosphate (R02749, EC 5.4.2.7). Catalysed by phosphopentomutase: deoB.
  2-Deoxy-D-ribose 5-phosphate <=> D-Glyceraldehyde 3-phosphate. 2-Deoxy-D-ribose 5-phosphate <=> D-Glyceraldehyde 3-phosphate + Acetaldehyde (R01066, EC 4.1.2.4). Catalysed by deoxyribose-phosphate aldolase: deoC (MGAS2096_Spy1610).
  3-Oxoacyl-[acyl-carrier protein] <=> (3R)-3-Hydroxyacyl-[acyl-carrier protein]. (3R)-3-Hydroxyacyl-[acyl-carrier protein] + NADP+ <=> 3-Oxoacyl-[acyl-carrier protein] + NADPH + H+ (R02767, EC 1.1.1.100). Catalysed by 3-oxoacyl-[acyl-carrier protein] reductase: MGAS2096_Spy0378, MGAS2096_Spy1518.
  (3R)-3-Hydroxyacyl-[acyl-carrier protein] <=> trans-2,3-Dehydroacyl-[acyl-carrier protein]. (3R)-3-Hydroxyacyl-[acyl-carrier protein] <=> trans-2,3-Dehydroacyl-[acyl-carrier protein] + H2O (R10208, EC 4.2.1.59). Catalysed by 3-hydroxyacyl-[acyl-carrier-protein] dehydratase: fabZ.
  UDP-N-acetylmuramoyl-L-alanine <=> UDP-N-acetylmuramoyl-L-alanyl-D-glutamate. ATP + UDP-N-acetylmuramoyl-L-alanine + D-Glutamate <=> ADP + Orthophosphate + UDP-N-acetylmuramoyl-L-alanyl-D-glutamate (R02783, EC 6.3.2.9). Catalysed by UDP-N-acetylmuramoylalanine--D-glutamate ligase: murD (MGAS2096_Spy1272).
  UDP-N-acetylmuramoyl-L-alanyl-D-glutamate <=> UDP-N-acetylmuramoyl-L-alanyl-gamma-D-glutamyl-L-lysine. ATP + UDP-N-acetylmuramoyl-L-alanyl-D-glutamate + L-Lysine <=> ADP + Orthophosphate + UDP-N-acetylmuramoyl-L-alanyl-gamma-D-glutamyl-L-lysine (R02786, EC 6.3.2.7). Catalysed by UDP-N-acetylmuramoyl-L-alanyl-D-glutamate-L-lysine ligase: murE (MGAS2096_Spy0343).
  UDP-N-acetylmuramoyl-L-alanyl-gamma-D-glutamyl-L-lysine <=> UDPMurNAc(oyl-L-Ala-D-gamma-Glu-L-Lys-D-Ala-D-Ala). ATP + UDP-N-acetylmuramoyl-L-alanyl-gamma-D-glutamyl-L-lysine + D-Alanyl-D-alanine <=> ADP + Orthophosphate + UDPMurNAc(oyl-L-Ala-D-gamma-Glu-L-Lys-D-Ala-D-Ala) (R04573, EC 6.3.2.10). Catalysed by UDP-N-acetylmuramoyl-tripeptide--D-alanyl-D-alanine ligase: murF.
  UDPMurNAc(oyl-L-Ala-D-gamma-Glu-L-Lys-D-Ala-D-Ala) <=> MurAc(oyl-L-Ala-D-gamma-Glu-L-Lys-D-Ala-D-Ala)-diphospho-undecaprenol. UDPMurNAc(oyl-L-Ala-D-gamma-Glu-L-Lys-D-Ala-D-Ala) + di-trans,poly-cis-Undecaprenyl phosphate <=> UMP + MurAc(oyl-L-Ala-D-gamma-Glu-L-Lys-D-Ala-D-Ala)-diphospho-undecaprenol (R05629, EC 2.7.8.13). Catalysed by phospho-N-acetylmuramoyl-pentapeptide-transferase: MGAS2096_Spy1388.
  MurAc(oyl-L-Ala-D-gamma-Glu-L-Lys-D-Ala-D-Ala)-diphospho-undecaprenol <=> Undecaprenyl-diphospho-N-acetylmuramoyl-(N-acetylglucosamine)-L-alanyl-gamma-D-glutamyl-L-lysyl-D-alanyl-D-alanine. MurAc(oyl-L-Ala-D-gamma-Glu-L-Lys-D-Ala-D-Ala)-diphospho-undecaprenol + UDP-N-acetyl-alpha-D-glucosamine <=> Undecaprenyl-diphospho-N-acetylmuramoyl-(N-acetylglucosamine)-L-alanyl-gamma-D-glutamyl-L-lysyl-D-alanyl-D-alanine + UDP (R05662, EC 2.4.1.227). Catalysed by UDP-N-acetylglucosamine--N-acetylmuramyl-(pentapeptide) pyrophosphoryl-undecaprenol N-acetylglucosamine transferase: murG.
  Undecaprenyl-diphospho-N-acetylmuramoyl-(N-acetylglucosamine)-L-alanyl-gamma-D-glutamyl-L-lysyl-D-alanyl-D-alanine <=> Undecaprenyl-diphospho-N-acetylmuramoyl-(N-acetylglucosamine)-L-alanyl-D-isoglutaminyl-L-lysyl-D-alanyl-D-alanine. ATP + Undecaprenyl-diphospho-N-acetylmuramoyl-(N-acetylglucosamine)-L-alanyl-gamma-D-glutamyl-L-lysyl-D-alanyl-D-alanine + Ammonia <=> ADP + Orthophosphate + Undecaprenyl-diphospho-N-acetylmuramoyl-(N-acetylglucosamine)-L-alanyl-D-isoglutaminyl-L-lysyl-D-alanyl-D-alanine (R05030, EC 6.3.5.13). Catalysed by lipid II isoglutaminyl synthase (glutamine-hydrolysing): MGAS2096_Spy0833; lipid II isoglutaminyl synthase (glutamine-hydrolysing): MGAS2096_Spy0834.
  Undecaprenyl-diphospho-N-acetylmuramoyl-(N-acetylglucosamine)-L-alanyl-gamma-D-glutamyl-L-lysyl-D-alanyl-D-alanine <=> Undecaprenyl-diphospho-N-acetylmuramoyl-(N-acetylglucosamine)-L-alanyl-gamma-D-glutamyl-L-lysyl-(L-alanyl)-D-alanyl-D-alanine. L-Alanyl-tRNA + Undecaprenyl-diphospho-N-acetylmuramoyl-(N-acetylglucosamine)-L-alanyl-gamma-D-glutamyl-L-lysyl-D-alanyl-D-alanine <=> tRNA(Ala) + Undecaprenyl-diphospho-N-acetylmuramoyl-(N-acetylglucosamine)-L-alanyl-gamma-D-glutamyl-L-lysyl-(L-alanyl)-D-alanyl-D-alanine (R08779, EC 2.3.2.10). Catalysed by serine/alanine adding enzyme: murM (MGAS2096_Spy0523), MGAS2096_Spy0979.
  Undecaprenyl-diphospho-N-acetylmuramoyl-(N-acetylglucosamine)-L-alanyl-gamma-D-glutamyl-L-lysyl-(L-alanyl)-D-alanyl-D-alanine <=> Undecaprenyl-diphospho-N-acetylmuramoyl-(N-acetylglucosamine)-L-alanyl-gamma-D-glutamyl-L-lysyl-(L-alanyl-L-alanyl)-D-alanyl-D-alanine. L-Alanyl-tRNA + Undecaprenyl-diphospho-N-acetylmuramoyl-(N-acetylglucosamine)-L-alanyl-gamma-D-glutamyl-L-lysyl-(L-alanyl)-D-alanyl-D-alanine <=> tRNA(Ala) + Undecaprenyl-diphospho-N-acetylmuramoyl-(N-acetylglucosamine)-L-alanyl-gamma-D-glutamyl-L-lysyl-(L-alanyl-L-alanyl)-D-alanyl-D-alanine (R08780, EC 2.3.2.-). Catalysed by alanine adding enzyme: MGAS2096_Spy0522.
  XTP <=> Xanthosine 5'-phosphate. XTP + H2O <=> Xanthosine 5'-phosphate + Diphosphate (R02720, EC 3.6.1.66). Catalysed by XTP/dITP diphosphohydrolase: MGAS2096_Spy0321.
  Pantetheine <=> Pantetheine 4'-phosphate. ATP + Pantetheine <=> ADP + Pantetheine 4'-phosphate (R02971, EC 2.7.1.33). Catalysed by type I pantothenate kinase: coaA.
  3-Mercaptolactate <=> Mercaptopyruvate. 3-Mercaptolactate + NAD+ <=> Mercaptopyruvate + NADH + H+ (R03104, EC 1.1.1.27). Catalysed by L-lactate dehydrogenase: ldh.
  UDP-N-acetylmuramoyl-L-alanine <=> UDP-N-acetylmuramate. ATP + UDP-N-acetylmuramate + L-Alanine <=> ADP + Orthophosphate + UDP-N-acetylmuramoyl-L-alanine (R03193, EC 6.3.2.8). Catalysed by UDP-N-acetylmuramate--alanine ligase: murC (MGAS2096_Spy0308).
  Carbamate <=> Carbamoyl phosphate. ATP + Carbamate <=> ADP + Carbamoyl phosphate (R01395, EC 2.7.2.2, 6.3.5.5). Catalysed by carbamate kinase: arcC; carbamoyl-phosphate synthase large subunit: carB; carbamoyl-phosphate synthase small subunit: carA.
  L-Selenocysteine <=> L-Alanine + Hydrogen selenide. L-Selenocysteine + Reduced acceptor <=> Hydrogen selenide + L-Alanine + Acceptor (R03599, EC 4.4.1.16). Catalysed by cysteine desulfurase / selenocysteine lyase: nifS3 (MGAS2096_Spy0263).
  Glutaminyl-tRNA <=> L-Glutamyl-tRNA(Gln). Glutaminyl-tRNA + L-Glutamate + Orthophosphate + ADP <=> L-Glutamyl-tRNA(Gln) + L-Glutamine + ATP + H2O (R03905, EC 6.3.5.7). Catalysed by aspartyl-tRNA(Asn)/glutamyl-tRNA(Gln) amidotransferase subunit A: gatA (MGAS2096_Spy1535); aspartyl-tRNA(Asn)/glutamyl-tRNA(Gln) amidotransferase subunit B: gatB (MGAS2096_Spy1534); aspartyl-tRNA(Asn)/glutamyl-tRNA(Gln) amidotransferase subunit C: gatC (MGAS2096_Spy1536).
  L-Glutamyl-tRNA(Gln) <=> L-Glutamate. ATP + L-Glutamate + tRNA(Gln) <=> AMP + Diphosphate + L-Glutamyl-tRNA(Gln) (R03651, EC 6.1.1.24). Catalysed by nondiscriminating glutamyl-tRNA synthetase: MGAS2096_Spy0217, gltX.
  L-Selenocystathionine <=> Selenohomocysteine. L-Selenocystathionine + H2O <=> Selenohomocysteine + Ammonia + Pyruvate (R04941, EC 4.4.1.13). Catalysed by cysteine-S-conjugate beta-lyase: metB, MGAS2096_Spy0153.
  L-Selenomethionine <=> Selenomethionyl-tRNA(Met). ATP + L-Selenomethionine + tRNA(Met) <=> AMP + Diphosphate + Selenomethionyl-tRNA(Met) (R04773, EC 6.1.1.10). Catalysed by methionyl-tRNA synthetase: metS (MGAS2096_Spy0364).
  trans-3-Chloroallyl aldehyde <=> trans-3-Chloro-2-propene-1-ol. trans-3-Chloro-2-propene-1-ol + NAD+ <=> trans-3-Chloroallyl aldehyde + NADH + H+ (R05233, EC 1.1.1.1). Catalysed by acetaldehyde dehydrogenase / alcohol dehydrogenase: MGAS2096_Spy0041; alcohol dehydrogenase, propanol-preferring: adhA.
  cis-3-Chloroallyl aldehyde <=> cis-3-Chloro-2-propene-1-ol. cis-3-Chloro-2-propene-1-ol + NAD+ <=> cis-3-Chloroallyl aldehyde + NADH + H+ (R05234, EC 1.1.1.1). Catalysed by acetaldehyde dehydrogenase / alcohol dehydrogenase: MGAS2096_Spy0041; alcohol dehydrogenase, propanol-preferring: adhA.
  4-Chlorocatechol <=> 5-Chloro-2-hydroxymuconic semialdehyde. 4-Chlorocatechol + Oxygen <=> 5-Chloro-2-hydroxymuconic semialdehyde (R05406, EC 1.13.11.2). Catalysed by catechol 2,3-dioxygenase: MGAS2096_Spy1820.
  (R)-Lipoate <=> Lipoyl-AMP. ATP + (R)-Lipoate <=> Diphosphate + Lipoyl-AMP (R07770, EC 6.3.1.20). Catalysed by lipoate---protein ligase: lplB, lplA.
  N-Acetyl-D-galactosamine <=> N-Acetyl-D-galactosamine 6-phosphate. N-Acetyl-D-galactosamine + Protein N(pi)-phospho-L-histidine <=> N-Acetyl-D-galactosamine 6-phosphate + Protein histidine (R08366, EC 2.7.1.-). Catalysed by N-acetylgalactosamine PTS system EIIA component: MGAS2096_Spy0535; N-acetylgalactosamine PTS system EIIB component: agaV (MGAS2096_Spy0533); N-acetylgalactosamine PTS system EIIC component: MGAS2096_Spy0532; N-acetylgalactosamine PTS system EIID component: agaD (MGAS2096_Spy0531).
  D-Galactosamine <=> D-Galactosamine 6-phosphate. D-Galactosamine + Protein N(pi)-phospho-L-histidine <=> D-Galactosamine 6-phosphate + Protein histidine (R08367, EC 2.7.1.-). Catalysed by N-acetylgalactosamine PTS system EIIA component: MGAS2096_Spy0535.
  scyllo-Inositol <=> 2,4,6/3,5-Pentahydroxycyclohexanone. scyllo-Inositol + NADP+ <=> 2,4,6/3,5-Pentahydroxycyclohexanone + NADPH + H+ (R09954, EC 1.1.1.-). Catalysed by scyllo-inositol 2-dehydrogenase (NADP+): MGAS2096_Spy0379.
  Linamarin <=> Acetone cyanohydrin. Linamarin + H2O <=> Acetone cyanohydrin + beta-D-Glucose (R10040, EC 3.2.1.21). Catalysed by beta-glucosidase: MGAS2096_Spy1333.
  Maltose 6'-phosphate <=> Maltose. Maltose 6'-phosphate + H2O <=> Maltose + Orthophosphate (R10486, EC 3.1.3.90). Catalysed by maltose 6'-phosphate phosphatase: MGAS2096_Spy1713.
  Propan-2-ol <=> Acetone. Propan-2-ol + NAD+ <=> Acetone + NADH + H+ (R10703, EC 1.1.1.-). Catalysed by alcohol dehydrogenase: MGAS2096_Spy0909.
  Propane-1,2-diol <=> Hydroxyacetone. Propane-1,2-diol + NAD+ <=> Hydroxyacetone + NADH + H+ (R10717, EC 1.1.1.6). Catalysed by glycerol dehydrogenase: gldA.
  L-Allothreonine <=> L-2-Amino-3-oxobutanoic acid. L-Allothreonine + NADP+ <=> L-2-Amino-3-oxobutanoic acid + NADPH + H+ (R10851, EC 1.1.1.381). Catalysed by 3-hydroxy acid dehydrogenase / malonic semialdehyde reductase: MGAS2096_Spy0927.
  (S)-2-Aminobutanoate <=> 2-Oxobutanoate. (S)-2-Aminobutanoate + 2-Oxoglutarate <=> 2-Oxobutanoate + L-Glutamate (R10991, EC 2.6.1.42). Catalysed by branched-chain amino acid aminotransferase: bcaT.
  (R)-Lipoate <=> Enzyme N6-(lipoyl)lysine. ATP + (R)-Lipoate + [Lipoyl-carrier protein]-L-lysine <=> Protein N6-(lipoyl)lysine + AMP + Diphosphate (R11143, EC 6.3.1.20). Catalysed by lipoate---protein ligase: lplB, lplA.
  Acyl-[acyl-carrier protein] <=> Acyl phosphate. Acyl-[acyl-carrier protein] + Orthophosphate <=> Acyl phosphate + Acyl-carrier protein (R12240, EC 2.3.1.274). Catalysed by phosphate acyltransferase: plsX (MGAS2096_Spy0021).
  (R)-Lipoate <=> Lipoylprotein. ATP + (R)-Lipoate + Glycine cleavage system H <=> Lipoylprotein + AMP + Diphosphate (R12433, EC 6.3.1.20). Catalysed by lipoate---protein ligase: lplB, lplA.
  Dihydrolipoate <=> Dihydrolipoyl-AMP. ATP + Dihydrolipoate <=> Dihydrolipoyl-AMP + Diphosphate (R12434). Catalysed by lipoate---protein ligase: lplB, lplA.
  Daidzin <=> Daidzein. Daidzin + H2O <=> Daidzein + beta-D-Glucose (R13051, EC 3.2.1.21). Catalysed by beta-glucosidase: MGAS2096_Spy1333.
  Acyl-[acyl-carrier protein] + Malonyl-[acyl-carrier protein] <=> 3-Oxoacyl-[acyl-carrier protein] + CO2 + Acyl-carrier protein (R02768, EC 2.3.1.179). Catalysed by 3-oxoacyl-[acyl-carrier-protein] synthase II: fabF.

[Other genes on the map]
  MGAS2096_Spy0130: hypothetical protein [K02107]
  atpB (MGAS2096_Spy0638): ATP synthase A chain [K02108]
  atpF (MGAS2096_Spy0639): ATP synthase B chain [K02109]
  atpE (MGAS2096_Spy0637): ATP synthase C chain [K02110]
  atpA (MGAS2096_Spy0641): ATP synthase alpha chain [K02111; EC 7.1.2.2, 7.2.2.1]
  atpD (MGAS2096_Spy0643): ATP synthase beta chain [K02112; EC 7.1.2.2, 7.2.2.1]
  atpH (MGAS2096_Spy0640): ATP synthase delta chain [K02113]
  atpC (MGAS2096_Spy0644): ATP synthase epsilon chain [K02114]
  atpG (MGAS2096_Spy0642): ATP synthase gamma chain [K02115]
  ntpA (MGAS2096_Spy0136): V-type sodium ATP synthase subunit A [K02117; EC 7.1.2.2, 7.2.2.1]
  ntpB (MGAS2096_Spy0137): V-type sodium ATP synthase subunit B [K02118]
  ntpC (MGAS2096_Spy0134): V-type sodium ATP synthase subunit C [K02119]
  ntpD (MGAS2096_Spy0138): V-type sodium ATP synthase subunit D [K02120]
  ntpE (MGAS2096_Spy0133): V-type sodium ATP synthase subunit E [K02121]
  ntpF (MGAS2096_Spy0135): V-type sodium ATP synthase subunit F [K02122]
  ntpI (MGAS2096_Spy0131): V-type sodium ATP synthase subunit I [K02123]
  ntpK (MGAS2096_Spy0132): V-type sodium ATP synthase subunit K [K02124]
  nagB (MGAS2096_Spy1205): Glucosamine-6-phosphate isomerase [K02564; EC 3.5.99.6]
  pbp1b (MGAS2096_Spy0085): Multimodular transpeptidase-transglycosylase PBP 1B [K03693]
  pbp1A (MGAS2096_Spy1377): Multimodular transpeptidase-transglycosylase PBP 1A [K05366; EC 2.4.99.28, 3.4.16.4]
  MGAS2096_Spy0268: D-alanyl-D-alanine carboxypeptidase [K07258; EC 3.4.16.4]
  dacA2 (MGAS2096_Spy0269): D-alanyl-D-alanine carboxypeptidase [K07258; EC 3.4.16.4]
  dacA1 (MGAS2096_Spy0891): D-alanyl-D-alanine serine-type carboxypeptidase [K07258; EC 3.4.16.4]
  MGAS2096_Spy1530: D-alanyl-D-alanine metallocarboxypeptidase [K07260; EC 3.4.17.14]
  pbp2A (MGAS2096_Spy1788): Multimodular transpeptidase-transglycosylase PBP 2A [K12555; EC 2.4.99.28, 3.4.16.4]
  MGAS2096_Spy1389: Division specific D,D-transpeptidase / Cell division protein ftsI [K12556]

[Modules complete in this genome]
  Cysteine biosynthesis, serine => cysteine (M00021)
  Shikimate pathway, phosphoenolpyruvate + erythrose-4P => chorismate (M00022)
  C10-C20 isoprenoid biosynthesis, bacteria (M00364)
  De novo purine biosynthesis, PRPP + glutamine => IMP (M00048)
  Adenine ribonucleotide biosynthesis, IMP => ADP,ATP (M00049)
  Guanine ribonucleotide biosynthesis, IMP => GDP,GTP (M00050)
  Pyrimidine ribonucleotide biosynthesis, UMP => UDP/UTP,CDP/CTP (M00052)
  Deoxyribonucleotide biosynthesis, ADP/GDP/CDP/UDP => dATP/dGTP/dCTP/dUTP (M00053)
  beta-Oxidation, acyl-CoA synthesis (M00086)
  C1-unit interconversion, prokaryotes (M00140)
  Histidine degradation, histidine => N-formiminoglutamate => glutamate (M00045)
  Glycolysis, core module involving three-carbon compounds (M00002)
  PRPP biosynthesis, ribose-5P => PRPP (M00005)
  Glycolysis (Embden-Meyerhof pathway), glucose => pyruvate (M00001)
  Pentose phosphate pathway, non-oxidative phase, fructose-6P => ribose-5P (M00007)
  Proline biosynthesis, glutamate => proline (M00015)
  Coenzyme A biosynthesis, pantothenate => CoA (M00120)
  UDP-Glc biosynthesis, Glc => UDP-Glc (M00549)
  Ascorbate degradation, ascorbate => D-xylulose-5P (M00550)
  F-type ATPase, prokaryotes and chloroplasts (M00157)
  V/A-type ATPase, prokaryotes (M00159)
  Phosphate acetyltransferase-acetate kinase pathway, acetyl-CoA => acetate (M00579)
  Fatty acid biosynthesis, initiation (M00082)
  Fatty acid biosynthesis, elongation (M00083)
  Pyruvate oxidation, pyruvate => acetyl-CoA (M00307)
  dTDP-L-Rha biosynthesis, Glc-1P => dTDP-L-Rha (M00793)
  Pyrimidine deoxyribonucleotide biosynthesis, UDP => dTTP (M00938)
  UDP-GlcNAc biosynthesis, prokaryotes, Fru-6P => UDP-GlcNAc (M00909)
  UDP-MurNAc biosynthesis, Fru-6P => UDP-MurNAc (M00995)

[Related pathways]
  Glycolysis / Gluconeogenesis; Citrate cycle (TCA cycle); Pentose phosphate pathway; Pentose and glucuronate interconversions; Fructose and mannose metabolism; Galactose metabolism; Ascorbate and aldarate metabolism; Fatty acid biosynthesis; Fatty acid degradation; Mycolic acid biosynthesis; Oxidative phosphorylation; Arginine biosynthesis; Purine metabolism; Pyrimidine metabolism; Alanine, aspartate and glutamate metabolism; Glycine, serine and threonine metabolism; Cysteine and methionine metabolism; Valine, leucine and isoleucine degradation; Valine, leucine and isoleucine biosynthesis; Lysine degradation; Arginine and proline metabolism; Carbapenem biosynthesis; Histidine metabolism; Tyrosine metabolism; Benzoate degradation; Tryptophan metabolism; Phenylalanine, tyrosine and tryptophan biosynthesis; Taurine and hypotaurine metabolism; Selenocompound metabolism; Cyanoamino acid metabolism; D-Amino acid metabolism; Glutathione metabolism; Starch and sucrose metabolism; Other glycan degradation; Amino sugar and nucleotide sugar metabolism; Streptomycin biosynthesis; Polyketide sugar unit biosynthesis; Acarbose and validamycin biosynthesis; O-Antigen nucleotide sugar biosynthesis; O-Antigen repeat unit biosynthesis; Exopolysaccharide biosynthesis; Peptidoglycan biosynthesis; Teichoic acid biosynthesis; Glycerolipid metabolism; Inositol phosphate metabolism; Glycerophospholipid metabolism; Pyruvate metabolism; Xylene degradation; Chloroalkane and chloroalkene degradation; Naphthalene degradation; Aminobenzoate degradation; Glyoxylate and dicarboxylate metabolism; Propanoate metabolism; Styrene degradation; Butanoate metabolism; One carbon pool by folate; Methane metabolism; Carbon fixation by Calvin cycle; Other carbon fixation pathways; Thiamine metabolism; Riboflavin metabolism; Vitamin B6 metabolism; Nicotinate and nicotinamide metabolism; Pantothenate and CoA biosynthesis; Biotin metabolism; Lipoic acid metabolism; Folate biosynthesis; Terpenoid backbone biosynthesis; Nitrogen metabolism; Sulfur metabolism; Degradation of flavonoids; Biosynthesis of various plant secondary metabolites
